Path2Models BMID000000140590: Peptidoglycan biosynthesis
Organism: Methylobacterium extorquens (strain CM4 / NCIMB 13688)
14 reactions and 10 genes.
The model assigns no subsystems; reactions are grouped by the KEGG pathway of their KEGG reaction, so a group may be only a fragment of its pathway. Arrows are two-way because the pipeline did not curate directions.

- H(+) + UDP-N-acetylmuramoyl-L-alanyl-D-glutamyl-6-carboxy-L-lysyl-D-alanyl-D-alanine + ADP + phosphate ⇌ UDP-N-acetylmuramoyl-L-alanyl-D-gamma-glutamyl-meso-2,6-diaminoheptanedioate(4-) + ATP + D-alanyl-D-alanine in the intracellular. UDP-N-acetylmuramoyl-L-alanyl-D-glutamyl-meso-2,6-diaminoheptanedioate:D-alanyl-D-alanine ligase(ADP-forming) (EC 6.3.2.10, 6.3.2.15), encoded by Mchl_5100.
- H(+) + D-alanyl-D-alanine + ADP + phosphate ⇌ 2 D-alanine zwitterion + ATP in the intracellular. D-alanine:D-alanine ligase (ADP-forming) (EC 6.3.2.4), encoded by Mchl_3173.
- H(+) + ADP + UDP-N-acetyl-alpha-D-muramoyl-L-alanyl-gamma-D-glutamyl-L-lysyl-D-alanyl-D-alanine + phosphate ⇌ ATP + D-alanyl-D-alanine + UDP-N-acetylmuramoyl-L-alanyl-D-gamma-glutamyl-L-lysine(3-) in the intracellular. UDP-N-acetylmuramoyl-L-alanyl-D-glutamyl-L-lysine:alanyl-D-alanine ligase (ADP-forming) (EC 6.3.2.10), encoded by Mchl_5100.
- H(+) + UDP-N-acetylmuramoyl-L-alanyl-D-gamma-glutamyl-meso-2,6-diaminoheptanedioate(4-) + ADP + phosphate ⇌ ATP + meso-2,6-diaminopimelic acid dizwitterion + UDP-N-acetylmuramoyl-L-alanyl-D-glutamate(4-) in the intracellular. UDP-N-acetylmuramoyl-L-alanyl-D-glutamate:(L)-meso-2,6-diaminoheptanedioate gamma-ligase (ADP-forming) (EC 6.3.2.13), encoded by Mchl_5101.
- H(+) + ADP + phosphate + UDP-N-acetylmuramoyl-L-alanyl-D-glutamate(4-) ⇌ UDP-N-acetylmuramoyl-L-alaninate(3-) + ATP + D-glutamate in the intracellular. UDP-N-acetylmuramoyl-L-alanine:D-glutamate ligase(ADP-forming) (EC 6.3.2.9), encoded by Mchl_5098.
- H(+) + UDP-N-acetylmuramoyl-L-alaninate(3-) + ADP + phosphate ⇌ ATP + L-alanine zwitterion + UDP-N-acetyl-alpha-D-muramate in the intracellular. UDP-N-acetylmuramate:L-alanine ligase (ADP-forming) (EC 6.3.2.8), encoded by Mchl_3169.
- H(+) + NADH(2-) + UDP-N-acetyl-3-O-(1-carboxylatovinyl)-alpha-D-glucosamine ⇌ UDP-N-acetyl-alpha-D-muramate + NAD(+) in the intracellular. UDP-N-acetylmuramate:NADP+ oxidoreductase (EC 1.1.1.158), encoded by Mchl_3172.
- H(+) + UDP-N-acetyl-3-O-(1-carboxylatovinyl)-alpha-D-glucosamine + NADPH ⇌ NADP(+) + UDP-N-acetyl-alpha-D-muramate in the intracellular. UDP-N-acetylmuramate:NADP+ oxidoreductase (EC 1.1.1.158), encoded by Mchl_3172.
- H2O + Undecaprenyl diphosphate ⇌ H(+) + ditrans,octacis-undecaprenyl phosphate + phosphate in the intracellular. undecaprenyl-diphosphate phosphohydrolase (EC 3.6.1.27), encoded by Mchl_2664.
- undecaprenyldiphosphonato-N-acetylmuramoyl-L-alanyl-D-gamma-glutamyl-L-lysyl-D-alanyl-D-alanine + UMP(2-) ⇌ UDP-N-acetyl-alpha-D-muramoyl-L-alanyl-gamma-D-glutamyl-L-lysyl-D-alanyl-D-alanine + ditrans,octacis-undecaprenyl phosphate in the intracellular. UDPMurAc(oyl-L-Ala-D-gamma-Glu-L-Lys-D-Ala-D-Ala):undecaprenyl-phosphate phospho-N-acetylmuramoyl-pentapeptide-transferase (EC 2.7.8.13), encoded by Mchl_5099.
- UDP-N-acetylmuramoyl-L-alanyl-D-glutamyl-6-carboxy-L-lysyl-D-alanyl-D-alanine + ditrans,octacis-undecaprenyl phosphate ⇌ N-acetylmuramoyl-L-alanyl-D-glutamyl-meso-2,6-diaminopimelyl-D-alanyl-D-alanine-diphosphoundecaprenol + UMP(2-) in the intracellular. UDP-N-acetylmuramoyl-L-alanyl-gamma-D-glutamyl-meso-2,6-diaminopimeloyl-D-alanyl-D-alanine:undecaprenyl-phosphate phospho-N-acetylmuramoyl-pentapeptide-transferase (EC 2.7.8.13), encoded by Mchl_5099.
- H(+) + N-acetylmuramoyl-L-alanyl-D-glutamyl-meso-2,6-diaminopimelyl-D-alanyl-D-alanine-diphosphoundecaprenyl-N-acetylglucosamine + UDP ⇌ N-acetylmuramoyl-L-alanyl-D-glutamyl-meso-2,6-diaminopimelyl-D-alanyl-D-alanine-diphosphoundecaprenol + UDP-N-acetyl-alpha-D-glucosamine(2-) in the intracellular. UDP-N-acetyl-D-glucosamine:undecaprenyl-diphospho-N-acetylmuramoyl-L-alanyl-gamma-D-glutamyl-meso-2,6-diaminopimeloyl-D-alanyl-D-alanine 4-beta-N-acetylglucosaminlytransferase (EC 2.4.1.227), encoded by Mchl_3168.
- UDP-N-acetyl-alpha-D-glucosamine(2-) + phosphoenolpyruvate ⇌ UDP-N-acetyl-3-O-(1-carboxylatovinyl)-alpha-D-glucosamine + phosphate in the intracellular. Phosphoenolpyruvate:UDP-N-acetyl-D-glucosamine 1-carboxyvinyl-transferase (EC 2.5.1.7), encoded by Mchl_2264.
- H(+) + undecaprenyldiphosphonato-N-acetyl-(N-acetylglucosaminyl)muramoyl-L-alanyl-gamma-D-glutamyl-L-lysyl-D-alanyl-D-alanine + UDP ⇌ undecaprenyldiphosphonato-N-acetylmuramoyl-L-alanyl-D-gamma-glutamyl-L-lysyl-D-alanyl-D-alanine + UDP-N-acetyl-alpha-D-glucosamine(2-) in the intracellular. UDP-N-acetyl-D-glucosamine:N-acetyl-alpha-D-muramyl(oyl-L-Ala-gamma-D-Glu-L-Lys-D-Ala-D-Ala)-diphosphoundecaprenol 4-beta-N-acetylglucosaminlytransferase (EC 2.4.1.227), encoded by Mchl_3168.